Valine, leucine, and isoleucine metabolism in an organism or community that the file does not name
Subsystem of Pseudomonas_E_sp_S36_bc31_testmultiplegenomes (TheMEMOLab/SalmonMicrobialGenomeAtlas_SMGA), a genome-scale metabolic model of an organism or community that the file does not name. It holds 34 reactions and 36 genes.

- (R)-2,3-Dihydroxy-3-methylpentanoate + NADP+ <-> (R)-3-Hydroxy-3-methyl-2-oxopentanoate + H+ + NADPH in the cytosol. (R)-2,3-Dihydroxy-3-methylpentanoate:NADP+ oxidoreductase, encoded by Pseudomonas_E_sp._S36_bc31__testmultiplegenomes.RAST.CDS.5189.
- (S)-3-Hydroxyisobutyryl-CoA + H2O -> 3-hydroxy-2-methylpropanoate + CoA + H+ in the cytosol. 3-hydroxyisobutyryl-CoA hydrolase (EC 3.1.2.4), encoded by Pseudomonas_E_sp._S36_bc31__testmultiplegenomes.RAST.CDS.2730 or Pseudomonas_E_sp._S36_bc31__testmultiplegenomes.RAST.CDS.1168.
- 3-hydroxy-2-methylpropanoate + NAD+ -> 2-methyl-3-oxopropanoate + H+ + NADH in the cytosol. 3 hydroxyisobutyrate dehydrogenase, encoded by (Pseudomonas_E_sp._S36_bc31__testmultiplegenomes.RAST.CDS.3864 or Pseudomonas_E_sp._S36_bc31__testmultiplegenomes.RAST.CDS.2274 or Pseudomonas_E_sp._S36_bc31__testmultiplegenomes.RAST.CDS.62) or Pseudomonas_E_sp._S36_bc31__testmultiplegenomes.RAST.CDS.3377.
- 2-methyl-3-oxopropanoate + CoA + NAD+ -> CO2 + NADH + Propanoyl-CoA in the cytosol. methylmalonate-semialdehyde dehydrogenase (EC 1.2.1.27), encoded by Pseudomonas_E_sp._S36_bc31__testmultiplegenomes.RAST.CDS.3378.
- FAD + Isovaleryl-CoA <-> 3-methylbut-2-enoyl-CoA(4-) + FADH2 in the cytosol. 3-Methylbutanoyl-CoA:(acceptor) 2,3-oxidoreductase, encoded by Pseudomonas_E_sp._S36_bc31__testmultiplegenomes.RAST.CDS.373.
- 3-methylbut-2-enoyl-CoA(4-) + ATP + Bicarbonate <-> trans-3-methylglutaconyl-CoA(5-) + ADP + H+ + phosphate in the cytosol. Methylcrotonyl-CoA carboxylase, encoded by Pseudomonas_E_sp._S36_bc31__testmultiplegenomes.RAST.CDS.370 or Pseudomonas_E_sp._S36_bc31__testmultiplegenomes.RAST.CDS.372.
- Hydroxymethylglutaryl-CoA <-> trans-3-methylglutaconyl-CoA(5-) + H2O in the cytosol. (S)-3-Hydroxy-3-methylglutaryl-CoA hydro-lyase, encoded by Pseudomonas_E_sp._S36_bc31__testmultiplegenomes.RAST.CDS.371.
- (R)-2,3-Dihydroxy-3-methylbutanoate -> 3-methyl-2-oxobutanoate + H2O in the cytosol. dihydroxy-acid dehydratase (2,3-dihydroxy-3-methylbutanoate) (EC 4.2.1.9), encoded by Pseudomonas_E_sp._S36_bc31__testmultiplegenomes.RAST.CDS.4590.
- 3-methyl-2-oxobutanoate + H+ + Thiamine diphosphate -> 2-Methyl-1-hydroxypropyl-TPP + CO2 in the cytosol. Branched-chain alpha-keto acid dehydrogenase, E1 component, beta subunit (EC 1.2.4.4), encoded by Pseudomonas_E_sp._S36_bc31__testmultiplegenomes.RAST.CDS.543 and Pseudomonas_E_sp._S36_bc31__testmultiplegenomes.RAST.CDS.544.
- 2-Methyl-1-hydroxypropyl-TPP + lipoamide <-> S-(2-Methylpropanoyl)-dihydrolipoamide + Thiamine diphosphate in the cytosol. LPAMMPT, encoded by Pseudomonas_E_sp._S36_bc31__testmultiplegenomes.RAST.CDS.543 and Pseudomonas_E_sp._S36_bc31__testmultiplegenomes.RAST.CDS.544.
- dihydrolipoamide + isobutyryl-CoA(4-) <-> S-(2-Methylpropanoyl)-dihydrolipoamide + CoA in the cytosol. 2-methylpropanoyl-coa[c]:enzyme N6-(dihydrolipoyl)lysine, encoded by Pseudomonas_E_sp._S36_bc31__testmultiplegenomes.RAST.CDS.542.
- 3-methyl-2-oxopentanoate + H+ + Thiamine diphosphate -> 2-Methyl-1-hydroxybutyl-TPP + CO2 in the cytosol. 3 methyl 2 oxopentanoate decarboxylase, encoded by Pseudomonas_E_sp._S36_bc31__testmultiplegenomes.RAST.CDS.543 and Pseudomonas_E_sp._S36_bc31__testmultiplegenomes.RAST.CDS.544.
- 4-methyl-2-oxopentanoate + H+ + Thiamine diphosphate -> 3-Methyl-1-hydroxybutyl-TPP + CO2 in the cytosol. 4-methyl-2-oxopentanoate decarboxylase, encoded by Pseudomonas_E_sp._S36_bc31__testmultiplegenomes.RAST.CDS.544 and Pseudomonas_E_sp._S36_bc31__testmultiplegenomes.RAST.CDS.543.
- 2-Oxobutanoate + Hydroxy ethyl Thiamin diphosphate <-> (S)-2-Aceto-2-hydroxybutanoate + Thiamine diphosphate in the cytosol. (S)-2-Aceto-2-hydroxybutanoate pyruvate-lyase (carboxylating), encoded by (Pseudomonas_E_sp._S36_bc31__testmultiplegenomes.RAST.CDS.5186 or Pseudomonas_E_sp._S36_bc31__testmultiplegenomes.RAST.CDS.5187) and Pseudomonas_E_sp._S36_bc31__testmultiplegenomes.RAST.CDS.5188.
- H+ + Pyruvate + Thiamine diphosphate -> CO2 + Hydroxy ethyl Thiamin diphosphate in the cytosol. pyruvatethiamin diphosphate acetaldehydetransferase, encoded by ((Pseudomonas_E_sp._S36_bc31__testmultiplegenomes.RAST.CDS.5187 or Pseudomonas_E_sp._S36_bc31__testmultiplegenomes.RAST.CDS.5186) and Pseudomonas_E_sp._S36_bc31__testmultiplegenomes.RAST.CDS.5188) or Pseudomonas_E_sp._S36_bc31__testmultiplegenomes.RAST.CDS.3655.
- S-Acetyldihydrolipoamide + Thiamine diphosphate -> Hydroxy ethyl Thiamin diphosphate + lipoamide in the cytosol. Lipoamide synthase, encoded by Pseudomonas_E_sp._S36_bc31__testmultiplegenomes.RAST.CDS.3655.
- 3-Carboxy-3-hydroxy-4-methylpentanoate + CoA + H+ <-> 3-methyl-2-oxobutanoate + Acetyl-CoA + H2O in the cytosol. 3-methyl-2-oxobutanoate synthase, encoded by Pseudomonas_E_sp._S36_bc31__testmultiplegenomes.RAST.CDS.5439.
- H2O + NAD+ + L-valine <-> 3-methyl-2-oxobutanoate + H+ + NADH + Ammonium in the cytosol. Valine dehydrogenase (NAD+), encoded by Pseudomonas_E_sp._S36_bc31__testmultiplegenomes.RAST.CDS.3172.
- 2-Oxoglutarate + L-valine <-> 3-methyl-2-oxobutanoate + L-glutamate in the cytosol. Valine Transaminase (EC 2.6.1.42, 2.6.1.6), encoded by Pseudomonas_E_sp._S36_bc31__testmultiplegenomes.RAST.CDS.540.
- Pyruvate + L-valine <-> 3-methyl-2-oxobutanoate + L-alanine in the cytosol. Valine-pyruvate aminotransferase, reversible (EC 2.6.1.66), encoded by Pseudomonas_E_sp._S36_bc31__testmultiplegenomes.RAST.CDS.5171.
- 2-Oxoglutarate + L-isoleucine <-> 3-methyl-2-oxopentanoate + L-glutamate in the cytosol. Isoleucine Transaminase (EC 2.6.1.42), encoded by Pseudomonas_E_sp._S36_bc31__testmultiplegenomes.RAST.CDS.540.
- 2-Oxoglutarate + L-leucine <-> 4-methyl-2-oxopentanoate + L-glutamate in the cytosol. Leucine Transaminase (EC 2.6.1.42, 2.6.1.6, 2.6.1.67), encoded by Pseudomonas_E_sp._S36_bc31__testmultiplegenomes.RAST.CDS.540.
- (R)-2,3-Dihydroxy-3-methylpentanoate -> 3-methyl-2-oxopentanoate + H2O in the cytosol. Dihydroxy-acid dehydratase (2,3-dihydroxy-3-methylpentanoate) (EC 4.2.1.9), encoded by Pseudomonas_E_sp._S36_bc31__testmultiplegenomes.RAST.CDS.4590.
- D-erythro-3-Methylmalate + NAD+ -> 2-Oxobutanoate + CO2 + NADH in the cytosol. (2R,3S)-3-methylmalate:NAD+ oxidoreductase, encoded by Pseudomonas_E_sp._S36_bc31__testmultiplegenomes.RAST.CDS.2113.
- 3-Carboxy-2-hydroxy-4-methylpentanoate + NAD+ <-> 3-Carboxy-4-methyl-2-oxopentanoate + H+ + NADH in the cytosol. 3-isopropylmalate dehydrogenase (EC 1.1.1.85), encoded by Pseudomonas_E_sp._S36_bc31__testmultiplegenomes.RAST.CDS.2113.
- 3-Carboxy-2-hydroxy-4-methylpentanoate <-> 2-Isopropylmaleate + H2O in the cytosol. 3-isopropylmalate dehydratase (EC 4.2.1.33), encoded by (Pseudomonas_E_sp._S36_bc31__testmultiplegenomes.RAST.CDS.2115 or Pseudomonas_E_sp._S36_bc31__testmultiplegenomes.RAST.CDS.2406) or ((Pseudomonas_E_sp._S36_bc31__testmultiplegenomes.RAST.CDS.2406 or Pseudomonas_E_sp._S36_bc31__testmultiplegenomes.RAST.CDS.2115) and (Pseudomonas_E_sp._S36_bc31__testmultiplegenomes.RAST.CDS.2116 or Pseudomonas_E_sp._S36_bc31__testmultiplegenomes.RAST.CDS.2407)) or (Pseudomonas_E_sp._S36_bc31__testmultiplegenomes.RAST.CDS.2116 or Pseudomonas_E_sp._S36_bc31__testmultiplegenomes.RAST.CDS.2407).
- 2-Isopropylmaleate + H2O <-> 3-Carboxy-3-hydroxy-4-methylpentanoate in the cytosol. 2-isopropylmalate hydratase (EC 4.2.1.33), encoded by (Pseudomonas_E_sp._S36_bc31__testmultiplegenomes.RAST.CDS.2406 or Pseudomonas_E_sp._S36_bc31__testmultiplegenomes.RAST.CDS.2115) or ((Pseudomonas_E_sp._S36_bc31__testmultiplegenomes.RAST.CDS.2116 or Pseudomonas_E_sp._S36_bc31__testmultiplegenomes.RAST.CDS.2407) and (Pseudomonas_E_sp._S36_bc31__testmultiplegenomes.RAST.CDS.2115 or Pseudomonas_E_sp._S36_bc31__testmultiplegenomes.RAST.CDS.2406)) or (Pseudomonas_E_sp._S36_bc31__testmultiplegenomes.RAST.CDS.2407 or Pseudomonas_E_sp._S36_bc31__testmultiplegenomes.RAST.CDS.2116).
- (R)-2,3-Dihydroxy-3-methylbutanoate + NADP+ <-> (S)-2-Acetolactate + H+ + NADPH in the cytosol. ketol-acid reductoisomerase (2,3-dihydroxy-3-methylbutanoate) (EC 1.1.1.383, 1.1.1.86), encoded by Pseudomonas_E_sp._S36_bc31__testmultiplegenomes.RAST.CDS.5189.
- (R)-2,3-Dihydroxy-3-methylbutanoate + NADP+ <-> 2-Oxo-3-hydroxyisovalerate + H+ + NADPH in the cytosol. ketol-acid reductoisomerase (2,3-dihydroxy-3-methylbutanoate), encoded by Pseudomonas_E_sp._S36_bc31__testmultiplegenomes.RAST.CDS.5189.
- H2O + L-leucine + NAD+ -> 4-methyl-2-oxopentanoate + H+ + NADH + Ammonium in the cytosol. L-leucine:NAD+ oxidoreductase(deaminating) irreversible, encoded by Pseudomonas_E_sp._S36_bc31__testmultiplegenomes.RAST.CDS.3172.
- H2O + L-isoleucine + NAD+ -> 3-methyl-2-oxopentanoate + H+ + NADH + Ammonium in the cytosol. ile-L[c]:nad[c]+ oxidoreductase(deaminating) irreversible, encoded by Pseudomonas_E_sp._S36_bc31__testmultiplegenomes.RAST.CDS.3172.
- 2-methylacetoacetyl-CoA(4-) + CoA -> Acetyl-CoA + Propanoyl-CoA in the cytosol. 2-Methylacetyl-CoA thiolase (EC 2.3.1.16, 2.3.1.9), encoded by Pseudomonas_E_sp._S36_bc31__testmultiplegenomes.RAST.CDS.63 or Pseudomonas_E_sp._S36_bc31__testmultiplegenomes.RAST.CDS.2276 or Pseudomonas_E_sp._S36_bc31__testmultiplegenomes.RAST.CDS.2275 or Pseudomonas_E_sp._S36_bc31__testmultiplegenomes.RAST.CDS.6097 or Pseudomonas_E_sp._S36_bc31__testmultiplegenomes.RAST.CDS.3432.
- CoA + 3-oxopropanoate + NAD+ -> Acetyl-CoA + CO2 + NADH in the cytosol. methylmalonate-semialdehyde dehydrogenase (malonic semialdehyde) (EC 1.2.1, 1.2.1.18, 1.2.1.27), encoded by Pseudomonas_E_sp._S36_bc31__testmultiplegenomes.RAST.CDS.3378.
- Acetoacetate + Succinyl-CoA -> Acetoacetyl-CoA + Succinate in the cytosol. 3-oxoacid CoA-transferase (Succinyl-CoA: acetoacetate) (EC 2.8.3.5), encoded by Pseudomonas_E_sp._S36_bc31__testmultiplegenomes.RAST.CDS.1847 or Pseudomonas_E_sp._S36_bc31__testmultiplegenomes.RAST.CDS.1846.

Genes: Pseudomonas_E_sp._S36_bc31__testmultiplegenomes.RAST.CDS.5189, Pseudomonas_E_sp._S36_bc31__testmultiplegenomes.RAST.CDS.2730, Pseudomonas_E_sp._S36_bc31__testmultiplegenomes.RAST.CDS.1168, Pseudomonas_E_sp._S36_bc31__testmultiplegenomes.RAST.CDS.543, Pseudomonas_E_sp._S36_bc31__testmultiplegenomes.RAST.CDS.544, Pseudomonas_E_sp._S36_bc31__testmultiplegenomes.RAST.CDS.5439, Pseudomonas_E_sp._S36_bc31__testmultiplegenomes.RAST.CDS.5186, Pseudomonas_E_sp._S36_bc31__testmultiplegenomes.RAST.CDS.5187, Pseudomonas_E_sp._S36_bc31__testmultiplegenomes.RAST.CDS.5188, Pseudomonas_E_sp._S36_bc31__testmultiplegenomes.RAST.CDS.3655, Pseudomonas_E_sp._S36_bc31__testmultiplegenomes.RAST.CDS.373, Pseudomonas_E_sp._S36_bc31__testmultiplegenomes.RAST.CDS.4590, Pseudomonas_E_sp._S36_bc31__testmultiplegenomes.RAST.CDS.542, Pseudomonas_E_sp._S36_bc31__testmultiplegenomes.RAST.CDS.3864, Pseudomonas_E_sp._S36_bc31__testmultiplegenomes.RAST.CDS.2274, Pseudomonas_E_sp._S36_bc31__testmultiplegenomes.RAST.CDS.62, Pseudomonas_E_sp._S36_bc31__testmultiplegenomes.RAST.CDS.3377, Pseudomonas_E_sp._S36_bc31__testmultiplegenomes.RAST.CDS.540, Pseudomonas_E_sp._S36_bc31__testmultiplegenomes.RAST.CDS.2113, Pseudomonas_E_sp._S36_bc31__testmultiplegenomes.RAST.CDS.2115, Pseudomonas_E_sp._S36_bc31__testmultiplegenomes.RAST.CDS.2406, Pseudomonas_E_sp._S36_bc31__testmultiplegenomes.RAST.CDS.2116, Pseudomonas_E_sp._S36_bc31__testmultiplegenomes.RAST.CDS.2407, Pseudomonas_E_sp._S36_bc31__testmultiplegenomes.RAST.CDS.3172, Pseudomonas_E_sp._S36_bc31__testmultiplegenomes.RAST.CDS.63, Pseudomonas_E_sp._S36_bc31__testmultiplegenomes.RAST.CDS.2276, Pseudomonas_E_sp._S36_bc31__testmultiplegenomes.RAST.CDS.2275, Pseudomonas_E_sp._S36_bc31__testmultiplegenomes.RAST.CDS.6097, Pseudomonas_E_sp._S36_bc31__testmultiplegenomes.RAST.CDS.3432, Pseudomonas_E_sp._S36_bc31__testmultiplegenomes.RAST.CDS.370, Pseudomonas_E_sp._S36_bc31__testmultiplegenomes.RAST.CDS.372, Pseudomonas_E_sp._S36_bc31__testmultiplegenomes.RAST.CDS.371, Pseudomonas_E_sp._S36_bc31__testmultiplegenomes.RAST.CDS.3378, Pseudomonas_E_sp._S36_bc31__testmultiplegenomes.RAST.CDS.1847, Pseudomonas_E_sp._S36_bc31__testmultiplegenomes.RAST.CDS.1846, Pseudomonas_E_sp._S36_bc31__testmultiplegenomes.RAST.CDS.5171